Phosphatidylethanolamine Biosynthesis PE(14:1(9Z)/18:3(6Z,9Z,12Z)) (SMP0082270, PW083288)

Organism: Bos taurus
Category: Metabolite Pathway / Metabolic
Propagated by homology from SMP0015094

Steps:
1. L-Serine + PC(14:1(9Z)/18:3(6Z,9Z,12Z)) => PS(14:1(9Z)/18:3(6Z,9Z,12Z)) + Choline; catalyst: Phosphatidylserine synthase 1 (PTDSS1); EC 2.7.8.-
2. Transport: PS(14:1(9Z)/18:3(6Z,9Z,12Z)) [Endoplasmic Reticulum Membrane] => PS(14:1(9Z)/18:3(6Z,9Z,12Z)) [Mitochondrial Inner Membrane]
3. PS(14:1(9Z)/18:3(6Z,9Z,12Z)) => Carbon dioxide + PE(14:1(9Z)/18:3(6Z,9Z,12Z)); catalyst: Phosphatidylserine decarboxylase proenzyme, mitochondrial (PISD)
4. Transport: PE(14:1(9Z)/18:3(6Z,9Z,12Z)) [Endoplasmic Reticulum Membrane] => PE(14:1(9Z)/18:3(6Z,9Z,12Z)) [Mitochondrial Inner Membrane]
5. Ethanolamine + Adenosine triphosphate => Adenosine diphosphate + Hydrogen Ion + O-Phosphoethanolamine; catalyst: Choline kinase alpha (CHKA); EC 2.7.1.82
6. Cytidine triphosphate + O-Phosphoethanolamine => CDP-Ethanolamine + Pyrophosphate; catalyst: Ethanolamine-phosphate cytidylyltransferase (PCYT2); EC 2.7.7.14
7. CDP-Ethanolamine + DG(14:1(9Z)/18:3(6Z,9Z,12Z)/0:0) => Cytidine monophosphate + PE(14:1(9Z)/18:3(6Z,9Z,12Z)); catalyst: Ethanolaminephosphotransferase 1 (SELENOI)

Linked pathways:
Phosphatidylcholine Biosynthesis via PC(14:1(9Z)/18:3(6Z,9Z,12Z))

Proteins:
Phosphatidylserine decarboxylase proenzyme, mitochondrial (PISD, Q58DH2); Ethanolamine-phosphate cytidylyltransferase (PCYT2, Q5EA75); Choline kinase alpha (CHKA, F1MI39); Phosphatidylserine synthase 1 (PTDSS1, Q2KHY9); Ethanolaminephosphotransferase 1 (SELENOI, Q17QM4)

Metabolites:
Adenosine diphosphate; Adenosine triphosphate; CDP-Ethanolamine; Carbon dioxide; Choline; Cytidine monophosphate; Cytidine triphosphate; DG(14:1(9Z)/18:3(6Z,9Z,12Z)/0:0); Ethanolamine; Hydrogen Ion; L-Serine; O-Phosphoethanolamine; PC(14:1(9Z)/18:3(6Z,9Z,12Z)); PE(14:1(9Z)/18:3(6Z,9Z,12Z)); PS(14:1(9Z)/18:3(6Z,9Z,12Z)); Pyrophosphate

Description:
Phosphatidylethanolamines (PE) are a class of phospholipids that incorporate a phosphoric acid headgroup into a diacylglycerol backbone. They are the second most abundant phospholipid in eukaryotic cell membranes, and contrary to phosphatidylcholine, it is concentrated with phosphatidylserine in the cell membrane's inner leaflet. In the visualization, all enzymes that are dark green in colour are membrane-localized. The first pathway synthesizes phosphatidylethanolamine from ethanolamine via the Kennedy pathway. First, the cytosol-localized enzyme choline/ethanolamine kinase catalyzes the conversion of choline into phosphocholine. Second, choline-phosphate cytidylyltransferase, localized to the endoplasmic reticulum membrane, catalyzes the conversion of phosphocholine to CDP-choline. Last, choline/ethanolaminephosphotransferase catalyzes phosphatidylcholine biosynthesis from CDP-choline. It requires either magnesium or manganese ions as cofactors. Phosphatidylethanolamine is also synthesized from phosphatidylserine at the mitochondrial inner membrane by phosphatidylserine decarboxylase. Phosphatidylserine, itself, is synthesized using a base-exchange reaction with phosphatidylcholine. This reaction is catalyzed by phosphatidylserine synthase which is located in the endoplasmic reticulum membrane.

References:
PMID 19393038, PMID 16305752, PMID 6859873